One subsystem of 251226_iABA974_updated_ETC (AzizBenA/iABA974_SoF1_GEM), a genome-scale metabolic model of an organism or community that the file does not name: 14 reactions and 2 genes.
The model file names no subsystems; reactions are grouped by the subsystem or pathway that their identifiers have in BiGG, VMH, KEGG or MetaCyc, so a group may be only a fragment of its pathway.

- 5-Amino-2-oxopentanoate <-> 1-Pyrroline-2-carboxylate + H2O + H+ in the cytosol. 1 Pyrroline 2 carboxylate cyclation, spontaneous (no gene).
- L alaninylhistidine + H2O -> L-Alanine + L-Histidine in the cytosol. Aminopeptidase  Ala His, encoded by AAFOLC_06230 or AAFOLC_18495.
- L alaninylleucine + H2O -> L-Alanine + L-Leucine in the cytosol. Aminopeptidase  Ala Leu, encoded by AAFOLC_06230 or AAFOLC_18495.
- H2O + Leucylleucine <-> 2 L-Leucine in the cytosol. Hydrolysis of Leucylleucine in the small intestine for cellular uptake (EC 3.4.13), encoded by AAFOLC_06230 or AAFOLC_18495. MetaNetX MNXR101050.
- L alaninylthreonine + H2O -> L-Alanine + L-Threonine in the cytosol. Aminopeptidase  Ala Thr, encoded by AAFOLC_06230 or AAFOLC_18495.
- L alaninyltryptophan + H2O -> L-Alanine + L-Tryptophan in the cytosol. Aminopeptidase  Ala Trp, encoded by AAFOLC_06230 or AAFOLC_18495.
- L glycinylglutamine + H2O -> L-Glutamine + Glycine in the cytosol. Aminopeptidase  Gly Gln, encoded by AAFOLC_06230 or AAFOLC_18495.
- L glycinylglutamate + H2O -> L-Glutamate + Glycine in the cytosol. Aminopeptidase  Gly Glu, encoded by AAFOLC_06230 or AAFOLC_18495.
- L Glycinylmethionine + H2O -> Glycine + L-Methionine in the cytosol. Aminopeptidase  Gly Met, encoded by AAFOLC_06230 or AAFOLC_18495.
- L glycinylserine + H2O -> Glycine + L-Serine in the cytosol. Aminopeptidase  Gly Ser, encoded by AAFOLC_06230 or AAFOLC_18495.
- H2O + L histidinylglycine -> Glycine + L-Histidine in the cytosol. Aminopeptidase  His Gly, encoded by AAFOLC_06230 or AAFOLC_18495.
- H2O + L histidinylhistidine -> 2 L-Histidine in the cytosol. Aminopeptidase  His His, encoded by AAFOLC_06230 or AAFOLC_18495.
- Glycylglycine + H2O -> 2 Glycine in the cytosol. Hydrolysis of glycylycine for uptake, encoded by AAFOLC_06230 or AAFOLC_18495. MetaNetX MNXR100345.
- Glycylphenylalanine + H2O -> Glycine + L-Phenylalanine in the cytosol. Hydrolysis of glycylphenylalanine (EC 3.4.11.2), encoded by AAFOLC_06230 or AAFOLC_18495. MetaNetX MNXR143145.

Subsystem: Alternate Carbon and Nitrogen source, Dipeptide Metabolism